One subsystem of 1163739.3 (emmamglass/PATHGENN), a genome-scale metabolic model of Helicobacter pylori Shi417: 10 reactions and 11 genes.
The model file names no subsystems; reactions are grouped by the subsystem or pathway that their identifiers have in BiGG, VMH, KEGG or MetaCyc, so a group may be only a fragment of its pathway.
Identifiers like saga:M5M_19155 are KEGG genes, often of other species, which seem to stand in for this genome's matching genes.

reaction | equation | compartment | EC | gene rule | PMID
Quinolinate Synthase | Glycerone-phosphate + Iminoaspartate => Quinolinate + 2 H2O + Phosphate + H+ | cytosol | 2.5.1.72 | saga:M5M_19155 or hhr:HPSH417_06665 | -
Nicotinamide ribonucleotide phosphohydrolase | Nicotinamide ribonucleotide + H2O <=> N-Ribosylnicotinamide + Phosphate | cytosol | 3.1.3.5 | tnr:Thena_1171 or hhq:HPSH169_04720 | -
N-Ribosylnicotinamide:orthophosphate ribosyltransferase | Phosphate + N-Ribosylnicotinamide <=> Nicotinamide + H+ + Ribose 1-phosphate | cytosol | 2.4.2.1 | grl:LPB144_01320 or hhr:HPSH417_05770 | -
Nicotinate D-ribonucleoside:orthophosphate ribosyltransferase | Nicotinate D-ribonucleoside + Phosphate <=> H+ + Niacin + Ribose 1-phosphate | cytosol | 2.4.2.1 | grl:LPB144_01320 or hhr:HPSH417_05770 | -
Atp:Nicotinamide-Nucleotide Adenylyltransferase, Nucleus | ATP + Nicotinamide ribonucleotide <=> NAD + PPi | cytosol | 2.7.7.1, 2.7.7.18 | wsu:WS0670 or hhr:HPSH417_06565 | -
Nicotinamide-D-ribonucleotide amidohydrolase | H2O + Nicotinamide ribonucleotide <=> NH3 + Nicotinate ribonucleotide | cytosol | 3.5.1.42 | hhr:HPSH417_04640 | -
Nicotinate D-ribonucleotide phosphohydrolase | Nicotinate ribonucleotide + H2O => Nicotinate D-ribonucleoside + Phosphate | cytosol | 3.1.3.5 | tnr:Thena_1171 or hhq:HPSH169_04720 | -
Atp:Nicotinamide-Nucleotide Adenylyltransferase, Nucleus | ATP + Nicotinate ribonucleotide => Deamido-NAD + PPi | cytosol | 2.7.7.1, 2.7.7.18 | wsu:WS0670 or hhr:HPSH417_06565 | -
Nad(+) Synthetase | ATP + NH3 + Deamido-NAD => NAD + PPi + AMP + 2 H+ | cytosol | 6.3.1.5, 6.3.5.1 | hhr:HPSH417_01650 | -
Rxnbwi-19.X | ATP + NAD <=> NADP + ADP + H+ | cytosol | 2.7.1.23 | hhr:HPSH417_07705 | -

Genes: saga:M5M_19155, hhr:HPSH417_06665, tnr:Thena_1171, hhq:HPSH169_04720, wsu:WS0670, hhr:HPSH417_06565, hhr:HPSH417_04640, grl:LPB144_01320, hhr:HPSH417_05770, hhr:HPSH417_01650, hhr:HPSH417_07705

Subsystem: Nicotinate and nicotinamide metabolism